Organism: Mus musculus
Category: Metabolite Pathway / Metabolic

## Description
A triglyceride (TG, triacylglycerol, TAG, or triacylglyceride) is an ester derived from glycerol and three fatty acids. Triglycerides are the main constituents of body fat in humans and other animals, as well as vegetable fat. They are also present in the blood to enable the bidirectional transference of adipose fat and blood glucose from the liver, and are a major component of human skin oils. (Wikipedia) De novo biosynthesis of triglycerides is also known as the phosphatidic acid pathway, and it is mainly associated with the liver and adipose tissue. All membrane-localized enzymes are coloured dark green in the image. First, dihydroxyacetone phosphate (or glycerone phosphate) from glycolysis is used by the cytosolic enzyme glycerol-3-phosphate dehydrogenase [NAD(+)] to synthesize sn-glycerol 3-phosphate. Second, the mitochondrial outer membrane enzyme glycerol-3-phosphate acyltransferase esterifies an acyl-group to the sn-1 position of sn-glycerol 3-phosphate to form 1-acyl-sn-glycerol 3-phosphate (lysophosphatidic acid or LPA). The next three steps are localized to the endoplasmic reticulum membrane. The enzyme 1-acyl-sn-glycerol-3-phosphate acyltransferase converts LPA into phosphatidic acid (1,2-diacyl-sn-glycerol 3-phosphate) by esterifying an acyl-group to the sn-2 position of the glycerol backbone. Next, magnesium-dependent phosphatidate phosphatase catalyzes the conversion of phosphatidic acid into diacylglycerol. Last, the enzyme diacylglycerol O-acyltransferase synthesizes triacylglycerol from diacylglycerol and a fatty acyl-CoA.

## Proteins
Glycerol-3-phosphate dehydrogenase [NAD(+)], cytoplasmic (Gpd1, P13707); Glycerol-3-phosphate dehydrogenase [NAD(+)], cytoplasmic (Gpd1, Q5DTS5); Glycerol-3-phosphate acyltransferase; 1-acyl-sn-glycerol-3-phosphate acyltransferase

## Genes in the diagram
Gpam, Agpat1, Lpin1, Dgat1

## Metabolites
Coenzyme A; Decanoyl-CoA; DG(21:0/13:0/0:0); Dihydroxyacetone phosphate; Glycerol 3-phosphate; Heneicosanoyl-CoA; Hydrogen Ion; LysoPA(21:0/0:0); NAD; NADH; PA(21:0/13:0); Phosphate; TG(21:0/13:0/10:0); Tridecanoyl-CoA; Water

## Reactions among these elements
1. Dihydroxyacetone phosphate + NADH => Glycerol 3-phosphate + NAD; enzyme: Glycerol-3-phosphate dehydrogenase [NAD(+)], cytoplasmic (Gpd1)
2. Heneicosanoyl-CoA + Glycerol 3-phosphate => Coenzyme A + LysoPA(21:0/0:0); enzyme: Glycerol-3-phosphate acyltransferase (Gpam)
3. LysoPA(21:0/0:0) + Tridecanoyl-CoA => Coenzyme A + PA(21:0/13:0); enzyme: 1-Acyl-sn-glycerol-3-phosphate acyltransferase (Agpat2)
4. PA(21:0/13:0) + Water => DG(21:0/13:0/0:0) + Phosphate; enzyme: Phosphatidate phosphatase (Lpin1)
5. DG(21:0/13:0/0:0) + Decanoyl-CoA => TG(21:0/13:0/10:0) + Coenzyme A; enzyme: Diacylglycerol O-acyltransferase

## References
PMID 3027100, PMID 3755721, PMID 3015943, PMID 1721057, PMID 16682971, PMID 16141072, PMID 9299423, PMID 14656967, PMID 15367102, PMID 11792863, PMID 11138012, PMID 9789033

Pathway: De Novo Triacylglycerol Biosynthesis TG(21:0/13:0/10:0) (SMP0139148)